R Group Synthesis in Homo sapiens
Subsystem of mcadre_results (LewisLabUCSD/iCHO3K), a genome-scale metabolic model of Homo sapiens. It holds 50 reactions.

1. R group coenzyme a ligase
   R total + Coenzyme A <-> R total Coenzyme A  (cytosol)

2. R group to palmitate conversion
   R total Coenzyme A <-> Palmitoyl-CoA (n-C16:0CoA)  (cytosol)

3. R group artificial flux
   Palmitoyl-CoA (n-C16:0CoA) -> R group 1 Coenzyme A homo sapiens  (cytosol)

4. R total flux
   R group 1 Coenzyme A homo sapiens -> R total Coenzyme A  (cytosol)

5. R total flux 3 position
   R group 1 Coenzyme A homo sapiens + R group 2 Coenzyme A homo sapiens -> 2 R total 3 Coenzyme A  (cytosol)

6. R group coenzyme a ligase
   R total 3 position + Coenzyme A <-> R total 3 Coenzyme A  (cytosol)

7. R group to palmitate conversion
   R total 3 Coenzyme A <-> Palmitoyl-CoA (n-C16:0CoA)  (cytosol)

8. R group to palmitate conversion
   R total 2 coenzyme A <-> Palmitoyl-CoA (n-C16:0CoA)  (cytosol)

9. R group coenzyme a ligase
   R total 2 position + Coenzyme A <-> R total 2 coenzyme A  (cytosol)

10. R group artificial flux (C16:1)
   Flavin adenine dinucleotide reduced [mitochondrion] + Hexadecenoyl-CoA (n-C16:1CoA) [cytosol] -> R group 1 Coenzyme A homo sapiens [cytosol] + Flavin adenine dinucleotide oxidized [mitochondrion]

11. R group artificial flux
   Tetradecanoyl-CoA (n-C14:0CoA) -> 0.875 R group 1 Coenzyme A homo sapiens  (cytosol)

12. R group artificial flux (C18:3, n-3)
   2 Flavin adenine dinucleotide reduced [mitochondrion] + H+ [mitochondrion] + alpha-Linolenoyl-CoA [cytosol] + Nicotinamide adenine dinucleotide phosphate - reduced [mitochondrion] -> 1.125 R group 2 Coenzyme A homo sapiens [cytosol] + 2 Flavin adenine dinucleotide oxidized [mitochondrion] + Nicotinamide adenine dinucleotide phosphate [mitochondrion]

13. R total flux
   R group 2 Coenzyme A homo sapiens -> R total Coenzyme A  (cytosol)

14. R total flux 2 position
   R group 2 Coenzyme A homo sapiens + R group 4 Coenzyme A homo sapiens -> 2 R total 2 coenzyme A  (cytosol)

15. R group artificial flux
   2 Flavin adenine dinucleotide reduced [mitochondrion] + H+ [mitochondrion] + gamma-linolenoyl-CoA [cytosol] + Nicotinamide adenine dinucleotide phosphate - reduced [mitochondrion] -> 1.125 R group 2 Coenzyme A homo sapiens [cytosol] + 2 Flavin adenine dinucleotide oxidized [mitochondrion] + Nicotinamide adenine dinucleotide phosphate [mitochondrion]

16. R group artificial flux
   2 Flavin adenine dinucleotide reduced [mitochondrion] + 2 H+ [mitochondrion] + 2 Nicotinamide adenine dinucleotide phosphate - reduced [mitochondrion] + stearidonyl coenzyme A [cytosol] -> 1.125 R group 2 Coenzyme A homo sapiens [cytosol] + 2 Flavin adenine dinucleotide oxidized [mitochondrion] + 2 Nicotinamide adenine dinucleotide phosphate [mitochondrion]

17. R group artificial flux
   dihomo-gamma-linolenyl coenzyme A [cytosol] + 2 Flavin adenine dinucleotide reduced [mitochondrion] + H+ [mitochondrion] + Nicotinamide adenine dinucleotide phosphate - reduced [mitochondrion] -> 1.25 R group 2 Coenzyme A homo sapiens [cytosol] + 2 Flavin adenine dinucleotide oxidized [mitochondrion] + Nicotinamide adenine dinucleotide phosphate [mitochondrion]

18. R group artificial flux
   C20:4-CoA [cytosol] + 2 Flavin adenine dinucleotide reduced [mitochondrion] + 2 H+ [mitochondrion] + 2 Nicotinamide adenine dinucleotide phosphate - reduced [mitochondrion] -> 1.25 R group 2 Coenzyme A homo sapiens [cytosol] + 2 Flavin adenine dinucleotide oxidized [mitochondrion] + 2 Nicotinamide adenine dinucleotide phosphate [mitochondrion]

19. R group artificial flux
   arachidyl coenzyme A -> 1.25 R group 2 Coenzyme A homo sapiens  (cytosol)

20. R group artificial flux
   3 Flavin adenine dinucleotide reduced [mitochondrion] + 2 H+ [mitochondrion] + 2 Nicotinamide adenine dinucleotide phosphate - reduced [mitochondrion] + timnodonyl coenzyme A [cytosol] -> 1.25 R group 2 Coenzyme A homo sapiens [cytosol] + 3 Flavin adenine dinucleotide oxidized [mitochondrion] + 2 Nicotinamide adenine dinucleotide phosphate [mitochondrion]

21. R group artificial flux
   adrenyl coenzyme A [cytosol] + 2 Flavin adenine dinucleotide reduced [mitochondrion] + 2 H+ [mitochondrion] + 2 Nicotinamide adenine dinucleotide phosphate - reduced [mitochondrion] -> 1.375 R group 2 Coenzyme A homo sapiens [cytosol] + 2 Flavin adenine dinucleotide oxidized [mitochondrion] + 2 Nicotinamide adenine dinucleotide phosphate [mitochondrion]

22. R group artificial flux
   Flavin adenine dinucleotide reduced [mitochondrion] + H+ [mitochondrion] + linoleic coenzyme A [cytosol] + Nicotinamide adenine dinucleotide phosphate - reduced [mitochondrion] -> 1.125 R group 2 Coenzyme A homo sapiens [cytosol] + Flavin adenine dinucleotide oxidized [mitochondrion] + Nicotinamide adenine dinucleotide phosphate [mitochondrion]

23. R group artificial flux
   clupanodonyl CoA [cytosol] + 3 Flavin adenine dinucleotide reduced [mitochondrion] + 2 H+ [mitochondrion] + 2 Nicotinamide adenine dinucleotide phosphate - reduced [mitochondrion] -> 1.375 R group 2 Coenzyme A homo sapiens [cytosol] + 3 Flavin adenine dinucleotide oxidized [mitochondrion] + 2 Nicotinamide adenine dinucleotide phosphate [mitochondrion]

24. R group artificial flux
   docosa-4,7,10,13,16-pentaenoyl coenzyme A [cytosol] + 3 Flavin adenine dinucleotide reduced [mitochondrion] + 2 H+ [mitochondrion] + 2 Nicotinamide adenine dinucleotide phosphate - reduced [mitochondrion] -> 1.375 R group 2 Coenzyme A homo sapiens [cytosol] + 3 Flavin adenine dinucleotide oxidized [mitochondrion] + 2 Nicotinamide adenine dinucleotide phosphate [mitochondrion]

25. R group artificial flux
   cervonyl coenzyme A [cytosol] + 3 Flavin adenine dinucleotide reduced [mitochondrion] + 3 H+ [mitochondrion] + 3 Nicotinamide adenine dinucleotide phosphate - reduced [mitochondrion] -> 1.375 R group 2 Coenzyme A homo sapiens [cytosol] + 3 Flavin adenine dinucleotide oxidized [mitochondrion] + 3 Nicotinamide adenine dinucleotide phosphate [mitochondrion]

26. R group artificial flux
   Stearoyl-CoA (n-C18:0CoA) -> 1.125 R group 3 Coenzyme A homo sapiens  (cytosol)

27. R total flux
   R group 3 Coenzyme A homo sapiens -> R total Coenzyme A  (cytosol)

28. R group artificial flux
   Flavin adenine dinucleotide reduced [mitochondrion] + Octadecenoyl-CoA (n-C18:1CoA) [cytosol] -> 1.125 R group 3 Coenzyme A homo sapiens [cytosol] + Flavin adenine dinucleotide oxidized [mitochondrion]

29. R group artificial flux
   Flavin adenine dinucleotide reduced [mitochondrion] + vaccenyl coenzyme A [cytosol] -> 1.125 R group 3 Coenzyme A homo sapiens [cytosol] + Flavin adenine dinucleotide oxidized [mitochondrion]

30. R group artificial flux
   2 Flavin adenine dinucleotide reduced [mitochondrion] + linoelaidyl coenzyme A [cytosol] -> 1.125 R group 3 Coenzyme A homo sapiens [cytosol] + 2 Flavin adenine dinucleotide oxidized [mitochondrion]

31. R group artificial flux
   Flavin adenine dinucleotide reduced [mitochondrion] + Hexadecenoyl-CoA (n-C16:1CoA) [cytosol] -> R group 4 Coenzyme A homo sapiens [cytosol] + Flavin adenine dinucleotide oxidized [mitochondrion]

32. R total flux
   R group 4 Coenzyme A homo sapiens -> R total Coenzyme A  (cytosol)

33. R group artificial flux
   Flavin adenine dinucleotide reduced [mitochondrion] + Octadecenoyl-CoA (n-C18:1CoA) [cytosol] -> 1.125 R group 4 Coenzyme A homo sapiens [cytosol] + Flavin adenine dinucleotide oxidized [mitochondrion]

34. R group artificial flux
   Flavin adenine dinucleotide reduced [mitochondrion] + vaccenyl coenzyme A [cytosol] -> 1.125 R group 4 Coenzyme A homo sapiens [cytosol] + Flavin adenine dinucleotide oxidized [mitochondrion]

35. R group artificial flux
   2 Flavin adenine dinucleotide reduced [mitochondrion] + linoelaidyl coenzyme A [cytosol] -> 1.125 R group 4 Coenzyme A homo sapiens [cytosol] + 2 Flavin adenine dinucleotide oxidized [mitochondrion]

36. R group artificial flux
   Flavin adenine dinucleotide reduced [mitochondrion] + nervonyl coenzyme A [cytosol] -> 1.5 R group 4 Coenzyme A homo sapiens [cytosol] + Flavin adenine dinucleotide oxidized [mitochondrion]

37. R group artificial flux
   Flavin adenine dinucleotide reduced [mitochondrion] + trans-Octadec-2-enoyl-CoA [cytosol] -> 1.125 R group 4 Coenzyme A homo sapiens [cytosol] + Flavin adenine dinucleotide oxidized [mitochondrion]

38. R group artificial flux
   lignocericyl coenzyme A -> 1.5 R group 5 Coenzyme A homo sapiens  (cytosol)

39. R total flux
   R group 5 Coenzyme A homo sapiens -> R total Coenzyme A  (cytosol)

40. R group artificial flux
   Hexacosanoyl-CoA (n-C26:0CoA) -> 1.625 R group 5 Coenzyme A homo sapiens  (cytosol)

41. R group artificial flux
   eicosatetranoyl coenzyme A [cytosol] + 2 Flavin adenine dinucleotide reduced [mitochondrion] + 2 H+ [mitochondrion] + 2 Nicotinamide adenine dinucleotide phosphate - reduced [mitochondrion] -> 1.25 R group 5 Coenzyme A homo sapiens [cytosol] + 2 Flavin adenine dinucleotide oxidized [mitochondrion] + 2 Nicotinamide adenine dinucleotide phosphate [mitochondrion]

42. R group artificial flux
   3 Flavin adenine dinucleotide reduced [mitochondrion] + 2 H+ [mitochondrion] + 2 Nicotinamide adenine dinucleotide phosphate - reduced [mitochondrion] + tetracosapentaenoyl coenzyme A, n-6 [cytosol] -> 1.5 R group 5 Coenzyme A homo sapiens [cytosol] + 3 Flavin adenine dinucleotide oxidized [mitochondrion] + 2 Nicotinamide adenine dinucleotide phosphate [mitochondrion]

43. R group artificial flux
   3 Flavin adenine dinucleotide reduced [mitochondrion] + 2 H+ [mitochondrion] + 2 Nicotinamide adenine dinucleotide phosphate - reduced [mitochondrion] + tetracosapentaenoyl coenzyme A, n-3 [cytosol] -> 1.5 R group 5 Coenzyme A homo sapiens [cytosol] + 3 Flavin adenine dinucleotide oxidized [mitochondrion] + 2 Nicotinamide adenine dinucleotide phosphate [mitochondrion]

44. R group artificial flux
   2 Flavin adenine dinucleotide reduced [mitochondrion] + 2 H+ [mitochondrion] + 2 Nicotinamide adenine dinucleotide phosphate - reduced [mitochondrion] + tetracosatetraenoyl coenzyme A [cytosol] -> 1.5 R group 5 Coenzyme A homo sapiens [cytosol] + 2 Flavin adenine dinucleotide oxidized [mitochondrion] + 2 Nicotinamide adenine dinucleotide phosphate [mitochondrion]

45. R group artificial flux
   3 Flavin adenine dinucleotide reduced [mitochondrion] + 3 H+ [mitochondrion] + 3 Nicotinamide adenine dinucleotide phosphate - reduced [mitochondrion] + tetracosahexaenoyl coenzyme A [cytosol] -> 1.5 R group 5 Coenzyme A homo sapiens [cytosol] + 3 Flavin adenine dinucleotide oxidized [mitochondrion] + 3 Nicotinamide adenine dinucleotide phosphate [mitochondrion]

46. R group artificial flux
   Flavin adenine dinucleotide reduced [mitochondrion] + trans-Hexadec-2-enoyl-CoA [cytosol] -> R group 6 Coenzyme A homo sapiens [cytosol] + Flavin adenine dinucleotide oxidized [mitochondrion]

47. R total flux
   R group 6 Coenzyme A homo sapiens -> R total Coenzyme A  (cytosol)

48. R group to palmitate conversion
   R total Coenzyme A <-> Palmitoyl-CoA (n-C16:0CoA)  (mitochondrion)

49. R group to palmitate conversion
   R total 2 coenzyme A <-> Palmitoyl-CoA (n-C16:0CoA)  (mitochondrion)

50. R group to palmitate conversion
   R total 3 Coenzyme A <-> Palmitoyl-CoA (n-C16:0CoA)  (mitochondrion)